C_acetobutylicum (DriesClose/Validation-PaRMMoSaHN): 4-nitrophenol degradation I
Organism: an organism or community that the file does not name
4 reactions and 1 gene.

- H2O + NAD + 4-Hydroxymuconic semialdehyde => 2 H+ + NADH + Maleylacetate in the cytosol. 4-Hydroxymuconic-semialdehyde:NAD+ oxidoreductase (EC 1.2.1.61), encoded by BCPNCO_18690.
- H+ + NADH + Maleylacetate => NAD + 3-Oxoadipate in the cytosol. 3-oxoadipate:NAD+ oxidoreductase (EC 1.3.1.32), encoded by BCPNCO_18690.
- H+ + NADPH + Maleylacetate => NADP + 3-Oxoadipate in the cytosol. 3-oxoadipate:NADP+ oxidoreductase (EC 1.3.1.32), encoded by BCPNCO_18690.
- H+ + NADH + 5-Methylmaleylacetate => NAD + 2-Methyl-3-oxoadipate in the cytosol. maleylacetate reductase (EC 1.3.1.32), encoded by BCPNCO_18690.